Microbial metabolism in diverse environments - Nonomuraea phyllanthi (part 2 of 3)
KEGG pathway now01120
Organism: Nonomuraea phyllanthi (Prokaryotes > Bacteria > Actinomycetota > Nonomuraea)
Projected from a reference pathway through KEGG orthologs, so not all of it need apply to this organism.

## Further reactions
* Oxaloacetate + Acetyl-CoA <=> Citrate. Citrate + CoA <=> Acetyl-CoA + H2O + Oxaloacetate (R00351, EC 2.3.3.1, 2.3.3.3, 2.3.3.5). Catalysed by citrate synthase: GBF35_04495, GBF35_31475, GBF35_35835; 2-methylcitrate synthase: GBF35_05615; citrate (Re)-synthase: GBF35_35840.
* Isocitrate <=> Oxalosuccinate. Isocitrate + NADP+ <=> Oxalosuccinate + NADPH + H+ (R01899, EC 1.1.1.42). Catalysed by isocitrate dehydrogenase: GBF35_05625.
* Oxalosuccinate <=> 2-Oxoglutarate. Oxalosuccinate <=> 2-Oxoglutarate + CO2 (R00268, EC 1.1.1.42). Catalysed by isocitrate dehydrogenase: GBF35_05625.
* 2-Oxoglutarate <=> L-Glutamate. L-Glutamate + NADP+ + H2O <=> 2-Oxoglutarate + Ammonia + NADPH + H+ (R00248, EC 1.4.1.13, 1.4.1.3, 1.4.1.4). Catalysed by glutamate dehydrogenase (NAD(P)+): GBF35_11730; glutamate dehydrogenase (NADP+): GBF35_46645; glutamate synthase (NADPH) large chain: gltB (GBF35_18665); glutamate synthase (NADPH) small chain: gltD (GBF35_18670).
* 5-Aminopentanoate <=> 5-Oxopentanoate. 5-Aminopentanoate + 2-Oxoglutarate <=> 5-Oxopentanoate + L-Glutamate (R02274, EC 2.6.1.48). Catalysed by 4-aminobutyrate aminotransferase / (S)-3-amino-2-methylpropionate transaminase / 5-aminovalerate transaminase: gabT (GBF35_10115).
* 5-Oxopentanoate <=> Glutarate. 5-Oxopentanoate + NAD+ + H2O <=> Glutarate + NADH + H+ (R02401, EC 1.2.1.20). Catalysed by succinate-semialdehyde dehydrogenase / glutarate-semialdehyde dehydrogenase: GBF35_42600.
* (S)-2-Hydroxyglutarate <=> 2-Oxoglutarate. (S)-2-Hydroxyglutarate + Quinone <=> 2-Oxoglutarate + Hydroquinone (R12217, EC 1.1.5.13). Catalysed by (S)-2-hydroxyglutarate dehydrogenase: lhgO (GBF35_47675).
* Glutaryl-CoA <=> Crotonoyl-CoA. Glutaryl-CoA + Electron-transferring flavoprotein <=> Crotonoyl-CoA + Reduced electron-transferring flavoprotein + CO2 (R02488, EC 1.3.8.6). Catalysed by glutaryl-CoA dehydrogenase: GBF35_48275.
* trans-Cinnamate <=> cis-3-(3-Carboxyethenyl)-3,5-cyclohexadiene-1,2-diol. trans-Cinnamate + Oxygen + NADH + H+ <=> cis-3-(3-Carboxyethenyl)-3,5-cyclohexadiene-1,2-diol + NAD+ (R06783, EC 1.14.12.19). Catalysed by 3-phenylpropionate/trans-cinnamate dioxygenase ferredoxin reductase component: GBF35_12015, GBF35_13925, GBF35_17970; 3-phenylpropionate/trans-cinnamate dioxygenase ferredoxin component: GBF35_32890.
* trans-3-Hydroxycinnamate <=> trans-2,3-Dihydroxycinnamate. trans-3-Hydroxycinnamate + Oxygen + NADH + H+ <=> trans-2,3-Dihydroxycinnamate + H2O + NAD+ (R06787, EC 1.14.13.127). Catalysed by 3-(3-hydroxy-phenyl)propionate hydroxylase: GBF35_37290.
* Acetate <=> Acetyl-CoA. ATP + Acetate + CoA <=> AMP + Diphosphate + Acetyl-CoA (R00235, EC 6.2.1.1). Catalysed by acetyl-CoA synthetase: acs (GBF35_02025), GBF35_10075.
* 10-Formyltetrahydrofolate <=> 5,10-Methenyltetrahydrofolate. 5,10-Methenyltetrahydrofolate + H2O <=> 10-Formyltetrahydrofolate + H+ (R01655, EC 3.5.4.9). Catalysed by methylenetetrahydrofolate dehydrogenase (NADP+) / methenyltetrahydrofolate cyclohydrolase: GBF35_05555, GBF35_34065.
* 5,10-Methenyltetrahydrofolate <=> 5,10-Methylenetetrahydrofolate. 5,10-Methylenetetrahydrofolate + NADP+ <=> 5,10-Methenyltetrahydrofolate + NADPH (R01220, EC 1.5.1.5). Catalysed by methylenetetrahydrofolate dehydrogenase (NADP+) / methenyltetrahydrofolate cyclohydrolase: GBF35_05555, GBF35_34065.
* 5,10-Methylenetetrahydrofolate <=> 5-Methyltetrahydrofolate. 5-Methyltetrahydrofolate + NAD+ <=> 5,10-Methylenetetrahydrofolate + NADH + H+ (R07168, EC 1.5.1.54). Catalysed by methylenetetrahydrofolate reductase (NADH): metF (GBF35_13230), metF (GBF35_17985).
* (2R)-3-Sulfolactate <=> 3-Sulfopyruvate. (2R)-3-Sulfolactate + NAD+ <=> 3-Sulfopyruvate + NADH + H+ (R07136, EC 1.1.1.37). Catalysed by malate dehydrogenase: GBF35_05660.
* D-Galactonate <=> 2-Dehydro-3-deoxy-D-galactonate. D-Galactonate <=> 2-Dehydro-3-deoxy-D-galactonate + H2O (R03033, EC 4.2.1.6). Catalysed by galactonate dehydratase: dgoD (GBF35_15195), GBF35_34505, dgoD (GBF35_40525).
* D-Glyceraldehyde <=> D-Glycerate. D-Glyceraldehyde + H2O + Oxidized ferredoxin <=> D-Glycerate + H+ + Reduced ferredoxin (R08571, EC 1.2.7.5). Catalysed by aldehyde:ferredoxin oxidoreductase: GBF35_32510.
* L-Aspartate <=> 4-Phospho-L-aspartate. ATP + L-Aspartate <=> ADP + 4-Phospho-L-aspartate (R00480, EC 2.7.2.4). Catalysed by aspartate kinase: GBF35_51150.
* 4-Phospho-L-aspartate <=> L-Aspartate 4-semialdehyde. L-Aspartate 4-semialdehyde + Orthophosphate + NADP+ <=> 4-Phospho-L-aspartate + NADPH + H+ (R02291, EC 1.2.1.11). Catalysed by aspartate-semialdehyde dehydrogenase: GBF35_51145.
* 2-Hydroxy-5-carboxymethylmuconate semialdehyde <=> 5-Carboxymethyl-2-hydroxymuconate. 2-Hydroxy-5-carboxymethylmuconate semialdehyde + NAD+ + H2O <=> 5-Carboxymethyl-2-hydroxymuconate + NADH + H+ (R04418, EC 1.2.1.60). Catalysed by 5-carboxymethyl-2-hydroxymuconic-semialdehyde dehydrogenase: hpaE (GBF35_28340), hpaE (GBF35_46550).
* L-Ribulose 5-phosphate <=> D-Xylulose 5-phosphate (R05850, EC 5.1.3.4). Catalysed by L-ribulose-5-phosphate 4-epimerase: GBF35_38770.
* 2-Dehydro-3-deoxy-D-gluconate <=> 2-Dehydro-3-deoxy-6-phospho-D-gluconate. ATP + 2-Dehydro-3-deoxy-D-gluconate <=> ADP + 2-Dehydro-3-deoxy-6-phospho-D-gluconate (R01541, EC 2.7.1.45). Catalysed by 2-dehydro-3-deoxygluconokinase: GBF35_08165, GBF35_15230, GBF35_42070.
* 3-Oxopropanoate <=> Acetyl-CoA. 3-Oxopropanoate + CoA + NAD+ <=> Acetyl-CoA + CO2 + NADH + H+ (R00705, EC 1.2.1.18, 1.2.1.27). Catalysed by malonate-semialdehyde dehydrogenase (acetylating) / methylmalonate-semialdehyde dehydrogenase: mmsA (GBF35_10100), mmsA (GBF35_11285).
* 3-Oxopropanoate <=> Acetyl-CoA. 3-Oxopropanoate + CoA + NADP+ <=> Acetyl-CoA + CO2 + NADPH + H+ (R00706, EC 1.2.1.18). Catalysed by malonate-semialdehyde dehydrogenase (acetylating) / methylmalonate-semialdehyde dehydrogenase: mmsA.
* 2-Oxo-2,3-dihydrofuran-5-acetate <=> 3-Oxoadipate. 2-Oxo-2,3-dihydrofuran-5-acetate + H2O <=> 3-Oxoadipate (R02991, EC 3.1.1.24). Catalysed by 3-oxoadipate enol-lactonase: GBF35_22260, GBF35_26960; 3-oxoadipate enol-lactonase / 4-carboxymuconolactone decarboxylase: pcaC (GBF35_35110).
* Thiosulfate <=> Tetrathionate. 2 Thiosulfate + Decylubiquinone <=> Tetrathionate + Decylubiquinol (R07177, EC 1.8.5.2). Catalysed by thiosulfate dehydrogenase (quinone) large subunit: GBF35_16140, GBF35_27440.
* Acetaldehyde <=> Acetate. Acetaldehyde + NAD+ + H2O <=> Acetate + NADH + H+ (R00710, EC 1.2.1.3). Catalysed by aldehyde dehydrogenase (NAD+): GBF35_03425, GBF35_07645, GBF35_28385, GBF35_39245, GBF35_42310, GBF35_46515.
* Acetate <=> Acetyl-CoA. ATP + Acetate + CoA <=> ADP + Acetyl-CoA + Orthophosphate (R00229, EC 6.2.1.13). Catalysed by acetate---CoA ligase (ADP-forming): GBF35_46435.
* Glycolate <=> Glyoxylate. Glycolate + Oxygen <=> Glyoxylate + Hydrogen peroxide (R00475, EC 1.1.3.15). Catalysed by glycolate dehydrogenase FAD-linked subunit: GBF35_11200, GBF35_35580; glycolate dehydrogenase FAD-binding subunit: GBF35_11195; glycolate dehydrogenase iron-sulfur subunit: GBF35_11190.
* Glycolate <=> Glyoxylate. Glycolate + Acceptor <=> Glyoxylate + Reduced acceptor (R00476, EC 1.1.99.14). Catalysed by glycolate dehydrogenase FAD-linked subunit: GBF35_11200, GBF35_35580; glycolate dehydrogenase FAD-binding subunit: GBF35_11195; glycolate dehydrogenase iron-sulfur subunit: GBF35_11190.
* Fumarate + Acetoacetate <=> 4-Fumarylacetoacetate. Acetoacetate + Fumarate <=> 4-Fumarylacetoacetate + H2O (R01364, EC 3.7.1.2). Catalysed by fumarylacetoacetase: fahA (GBF35_47585).
* (S)-Malate <=> Glyoxylate. (S)-Malate + CoA <=> Acetyl-CoA + H2O + Glyoxylate (R00472, EC 2.3.3.9). Catalysed by malate synthase: GBF35_11205.
* Pyruvate <=> Phosphoenolpyruvate. ATP + Pyruvate <=> ADP + Phosphoenolpyruvate (R00200, EC 2.7.1.40). Catalysed by pyruvate kinase: pyk (GBF35_18695).
* Phosphoenolpyruvate <=> Enolpyruvoyl-2-diphospho-5'-guanosine. Phosphoenolpyruvate + GTP <=> Enolpyruvoyl-2-diphospho-5'-guanosine + Diphosphate (R12646, EC 2.7.7.105). Catalysed by 2-phospho-L-lactate/phosphoenolpyruvate guanylyltransferase: cofC.
* Enolpyruvoyl-2-diphospho-5'-guanosine + 7,8-Didemethyl-8-hydroxy-5-deazariboflavin <=> Dehydro coenzyme F420-0. Enolpyruvoyl-2-diphospho-5'-guanosine + 7,8-Didemethyl-8-hydroxy-5-deazariboflavin <=> GMP + Dehydro coenzyme F420-0 (R12648, EC 2.7.8.28). Catalysed by LPPG:FO 2-phospho-L-lactate transferase: GBF35_06600.
* Dehydro coenzyme F420-0 <=> Coenzyme F420-0. Coenzyme F420-0 + FMN <=> Dehydro coenzyme F420-0 + Reduced FMN (R12720, EC 1.3.8.17). Catalysed by dehydro coenzyme F420 reductase / coenzyme F420-0:L-glutamate ligase / coenzyme F420-1:gamma-L-glutamate ligase: GBF35_06595.
* Pyruvate <=> Acetyl-CoA. Pyruvate + CoA + NAD+ <=> Acetyl-CoA + CO2 + NADH + H+ (R00209, EC 1.2.1.104). Catalysed by pyruvate dehydrogenase E1 component: aceE (GBF35_30830), aceE (GBF35_37960); dihydrolipoyl dehydrogenase: lpdA (GBF35_17170), lpdA (GBF35_48185); pyruvate dehydrogenase E2 component (dihydrolipoyllysine-residue acetyltransferase): sucB (GBF35_17165).
* Pyruvate + Succinate semialdehyde <=> 2,4-Dihydroxyhept-2-enedioate. Succinate semialdehyde + Pyruvate <=> 2,4-Dihydroxyhept-2-enedioate (R01647, EC 4.1.2.52). Catalysed by 4-hydroxy-2-oxoheptanedioate aldolase: GBF35_28355, GBF35_46565.
* Succinate semialdehyde <=> Succinate. Succinate semialdehyde + NAD+ + H2O <=> Succinate + NADH + H+ (R00713, EC 1.2.1.16). Catalysed by succinate-semialdehyde dehydrogenase / glutarate-semialdehyde dehydrogenase: GBF35_42600.
* Succinate semialdehyde <=> Succinate. Succinate semialdehyde + NADP+ + H2O <=> Succinate + NADPH + H+ (R00714, EC 1.2.1.16, 1.2.1.79). Catalysed by succinate-semialdehyde dehydrogenase / glutarate-semialdehyde dehydrogenase: GBF35_42600.
* (S)-3-Hydroxybutanoyl-CoA <=> Acetoacetyl-CoA. (S)-3-Hydroxybutanoyl-CoA + NADP+ <=> Acetoacetyl-CoA + NADPH + H+ (R01976, EC 1.1.1.157). Catalysed by 3-hydroxybutyryl-CoA dehydrogenase: GBF35_39920.
* Oxaloacetate <=> Phosphoenolpyruvate. GTP + Oxaloacetate <=> GDP + Phosphoenolpyruvate + CO2 (R00431, EC 4.1.1.32). Catalysed by phosphoenolpyruvate carboxykinase (GTP): GBF35_44880.
* Oxaloacetate <=> Phosphoenolpyruvate. ITP + Oxaloacetate <=> IDP + Phosphoenolpyruvate + CO2 (R00726, EC 4.1.1.32). Catalysed by phosphoenolpyruvate carboxykinase (GTP): GBF35_44880.
* L-Glutamate <=> L-Glutamine. 2 L-Glutamate + NADP+ <=> L-Glutamine + 2-Oxoglutarate + NADPH + H+ (R00114, EC 1.4.1.13). Catalysed by glutamate synthase (NADPH) large chain: gltB; glutamate synthase (NADPH) small chain: gltD.
* L-Glutamate <=> 2-Oxoglutarate. L-Glutamate + NAD+ + H2O <=> 2-Oxoglutarate + Ammonia + NADH + H+ (R00243, EC 1.4.1.2, 1.4.1.3). Catalysed by glutamate dehydrogenase (NAD(P)+): GBF35_11730; glutamate dehydrogenase: GBF35_06940.
* 2-Oxoglutarate <=> Succinyl-CoA. 2-Oxoglutarate + CoA + NAD+ <=> Succinyl-CoA + CO2 + NADH + H+ (R08549, EC 1.2.1.105). Catalysed by dihydrolipoyl dehydrogenase: lpdA; 2-oxoglutarate dehydrogenase E2 component (dihydrolipoamide succinyltransferase): GBF35_21195; multifunctional 2-oxoglutarate metabolism enzyme: GBF35_43515.
* 4-Aminobutanoate <=> Succinate semialdehyde. 4-Aminobutanoate + 2-Oxoglutarate <=> Succinate semialdehyde + L-Glutamate (R01648, EC 2.6.1.19). Catalysed by 4-aminobutyrate aminotransferase: GBF35_10095; 4-aminobutyrate aminotransferase / (S)-3-amino-2-methylpropionate transaminase / 5-aminovalerate transaminase: gabT.
* L-Glutamate <=> L-Glutamyl-tRNA(Glu). tRNA(Glu) + L-Glutamate + ATP <=> L-Glutamyl-tRNA(Glu) + Diphosphate + AMP (R05578, EC 6.1.1.17). Catalysed by glutamyl-tRNA synthetase: GBF35_42645, GBF35_50585.
* L-Glutamyl-tRNA(Glu) <=> (S)-4-Amino-5-oxopentanoate. L-Glutamyl-tRNA(Glu) + NADPH + H+ <=> (S)-4-Amino-5-oxopentanoate + tRNA(Glu) + NADP+ (R04109, EC 1.2.1.70). Catalysed by glutamyl-tRNA reductase: GBF35_02360.
* (S)-4-Amino-5-oxopentanoate <=> 5-Aminolevulinate. 5-Aminolevulinate <=> (S)-4-Amino-5-oxopentanoate (R02272, EC 5.4.3.8). Catalysed by glutamate-1-semialdehyde 2,1-aminomutase: GBF35_01455, hemL (GBF35_02385), GBF35_41775.
* 5-Aminolevulinate <=> Porphobilinogen. 2 5-Aminolevulinate <=> Porphobilinogen + 2 H2O (R00036, EC 4.2.1.24). Catalysed by porphobilinogen synthase: hemB (GBF35_02375).
* Porphobilinogen <=> Hydroxymethylbilane. 4 Porphobilinogen + H2O <=> Hydroxymethylbilane + 4 Ammonia (R00084, EC 2.5.1.61). Catalysed by hydroxymethylbilane synthase: hemC (GBF35_02365).
* Hydroxymethylbilane <=> Uroporphyrinogen III. Hydroxymethylbilane <=> Uroporphyrinogen III + H2O (R03165, EC 4.2.1.75). Catalysed by uroporphyrinogen-III synthase: GBF35_32320; uroporphyrinogen III methyltransferase / synthase: GBF35_02370.
* Uroporphyrinogen III <=> Precorrin 2. 2 S-Adenosyl-L-methionine + Uroporphyrinogen III <=> 2 S-Adenosyl-L-homocysteine + Precorrin 2 (R03194, EC 2.1.1.107). Catalysed by uroporphyrin-III C-methyltransferase / precorrin-2 dehydrogenase / sirohydrochlorin ferrochelatase: cobA (GBF35_39505); uroporphyrinogen III methyltransferase / synthase: GBF35_02370.
* Precorrin 2 <=> Sirohydrochlorin. Precorrin 2 + NAD+ <=> Sirohydrochlorin + NADH + H+ (R03947, EC 1.3.1.76). Catalysed by uroporphyrin-III C-methyltransferase / precorrin-2 dehydrogenase / sirohydrochlorin ferrochelatase: cobA.
* Isocitrate <=> Glyoxylate. Isocitrate <=> Succinate + Glyoxylate (R00479, EC 4.1.3.1). Catalysed by isocitrate/methylisocitrate lyase: aceA.
* 3-Phospho-D-glycerate <=> 3-Phosphonooxypyruvate. 3-Phospho-D-glycerate + NAD+ <=> 3-Phosphonooxypyruvate + NADH + H+ (R01513, EC 1.1.1.95). Catalysed by D-3-phosphoglycerate dehydrogenase / 2-oxoglutarate reductase: GBF35_24780, GBF35_42245, GBF35_42750.
* D-Fructose 6-phosphate <=> D-Erythrose 4-phosphate. D-Fructose 6-phosphate + Orthophosphate <=> Acetyl phosphate + D-Erythrose 4-phosphate + H2O (R00761, EC 4.1.2.22). Catalysed by xylulose-5-phosphate/fructose-6-phosphate phosphoketolase: GBF35_21115, GBF35_27400.
* D-Fructose 6-phosphate <=> D-Fructose 1,6-bisphosphate. Diphosphate + D-Fructose 6-phosphate <=> Orthophosphate + D-Fructose 1,6-bisphosphate (R00764, EC 2.7.1.90). Catalysed by ATP-dependent phosphofructokinase / diphosphate-dependent phosphofructokinase: GBF35_17845.
* D-Ribose 5-phosphate <=> 5-Phospho-alpha-D-ribose 1-diphosphate. ATP + D-Ribose 5-phosphate <=> AMP + 5-Phospho-alpha-D-ribose 1-diphosphate (R01049, EC 2.7.6.1). Catalysed by ribose-phosphate pyrophosphokinase: prs (GBF35_03585), GBF35_45245.
* Hydrogen sulfide + O-Acetyl-L-serine <=> Acetate + L-Cysteine. O-Acetyl-L-serine + Hydrogen sulfide <=> L-Cysteine + Acetate (R00897, EC 2.5.1.47). Catalysed by cysteine synthase: GBF35_05125, GBF35_42365.
* L-Serine <=> 5,10-Methylenetetrahydromethanopterin. L-Serine + 5,6,7,8-Tetrahydromethanopterin <=> 5,10-Methylenetetrahydromethanopterin + Glycine + H2O (R09099, EC 2.1.2.1). Catalysed by glycine hydroxymethyltransferase: GBF35_08605, GBF35_36635.
* 2-Phospho-D-glycerate <=> 3-Phospho-D-glycerate (R01518, EC 5.4.2.11). Catalysed by 2,3-bisphosphoglycerate-dependent phosphoglycerate mutase: GBF35_04145; 2,3-bisphosphoglycerate-dependent phosphoglycerate mutase: GBF35_28255.
* alpha-D-Glucose 6-phosphate <=> beta-D-Fructose 6-phosphate (R02740, EC 5.3.1.9). Catalysed by glucose-6-phosphate isomerase: GBF35_21125, GBF35_33000; glucose/mannose-6-phosphate isomerase: GBF35_06670.
* Homogentisate <=> 4-Maleylacetoacetate. Homogentisate + Oxygen <=> 4-Maleylacetoacetate (R02519, EC 1.13.11.5). Catalysed by homogentisate 1,2-dioxygenase: GBF35_47575.
* Benzene-1,2,4-triol <=> 2-Maleylacetate. Benzene-1,2,4-triol + Oxygen <=> 2-Maleylacetate (R03891, EC 1.13.11.37). Catalysed by hydroxyquinol 1,2-dioxygenase: GBF35_04325, GBF35_14110.
* Benzene-1,2,4-triol <=> 3-Hydroxy-cis,cis-muconate. Benzene-1,2,4-triol + Oxygen <=> 3-Hydroxy-cis,cis-muconate (R04061, EC 1.13.11.37). Catalysed by hydroxyquinol 1,2-dioxygenase: GBF35_04325, GBF35_14110.
* 2,5-Dihydroxybenzoate <=> Maleylpyruvate. 2,5-Dihydroxybenzoate + Oxygen <=> Maleylpyruvate (R02656, EC 1.13.11.4). Catalysed by gentisate 1,2-dioxygenase: GBF35_47200.
* Maleylpyruvate <=> 3-Fumarylpyruvate (R03868, EC 5.2.1.4). Catalysed by maleylpyruvate isomerase: GBF35_33165, GBF35_47210.
* 3-Fumarylpyruvate <=> Fumarate + Pyruvate. 3-Fumarylpyruvate + H2O <=> Fumarate + Pyruvate (R01085, EC 3.7.1.5). Catalysed by acylpyruvate hydrolase: GBF35_47205.
* 4-Hydroxybenzoate <=> Phenol. 4-Hydroxybenzoate <=> Phenol + CO2 (R01238, EC 4.1.1.61). Catalysed by flavin prenyltransferase: GBF35_47215.
* 3,4-Dihydroxybenzoate <=> 3-Carboxy-cis,cis-muconate. 3,4-Dihydroxybenzoate + Oxygen <=> 3-Carboxy-cis,cis-muconate (R01631, EC 1.13.11.3). Catalysed by protocatechuate 3,4-dioxygenase, alpha subunit: GBF35_20465; protocatechuate 3,4-dioxygenase, beta subunit: pcaH (GBF35_20460).
* Formate <=> CO2. Formate + NAD+ <=> H+ + CO2 + NADH (R00519, EC 1.17.1.9). Catalysed by formate dehydrogenase major subunit: GBF35_16055, GBF35_29430, GBF35_33390; formate dehydrogenase iron-sulfur subunit: GBF35_33395.
* 4-Hydroxybenzoate <=> 3,4-Dihydroxybenzoate. 4-Hydroxybenzoate + Oxygen + NADPH + H+ <=> 3,4-Dihydroxybenzoate + NADP+ + H2O (R01298, EC 1.14.13.2). Catalysed by p-hydroxybenzoate 3-monooxygenase: GBF35_35115.
* Formaldehyde <=> Formate. Formaldehyde + NAD+ + H2O <=> Formate + NADH + H+ (R00604, EC 1.2.1.46). Catalysed by glutathione-independent formaldehyde dehydrogenase: GBF35_24005, fdhA (GBF35_24990).
* S-(Hydroxymethyl)glutathione <=> S-Formylglutathione. S-(Hydroxymethyl)glutathione + NAD+ <=> S-Formylglutathione + NADH + H+ (R06983, EC 1.1.1.284). Catalysed by S-(hydroxymethyl)glutathione dehydrogenase / alcohol dehydrogenase: GBF35_43370.
* 3-Hydroxybenzaldehyde <=> 3-Hydroxybenzoate. 3-Hydroxybenzaldehyde + NAD+ + H2O <=> 3-Hydroxybenzoate + NADH + H+ (R07667, EC 1.2.1.28). Catalysed by benzaldehyde dehydrogenase (NAD): GBF35_05560.
* 4-Cresol <=> 4-Hydroxybenzaldehyde. 4-Cresol + 4 Oxidized azurin + H2O <=> 4-Hydroxybenzaldehyde + 4 Reduced azurin + 4 H+ (R02675, EC 1.17.9.1). Catalysed by 4-cresol dehydrogenase (hydroxylating) flavoprotein subunit: GBF35_21040.
* 4-Hydroxybenzaldehyde <=> 4-Hydroxybenzoate. 4-Hydroxybenzaldehyde + NAD+ + H2O <=> 4-Hydroxybenzoate + NADH + H+ (R01293, EC 1.2.1.28). Catalysed by benzaldehyde dehydrogenase (NAD): GBF35_05560.
* L-Aspartate 4-semialdehyde <=> (2S,4S)-4-Hydroxy-2,3,4,5-tetrahydrodipicolinate. L-Aspartate 4-semialdehyde + Pyruvate <=> (2S,4S)-4-Hydroxy-2,3,4,5-tetrahydrodipicolinate + H2O (R10147, EC 4.3.3.7). Catalysed by 4-hydroxy-tetrahydrodipicolinate synthase: dapA (GBF35_10695), GBF35_14815, GBF35_34500, GBF35_36350, GBF35_40495, GBF35_42080, GBF35_43400, GBF35_50990.
* 2-Oxohept-3-enedioate <=> 2,4-Dihydroxyhept-2-enedioate. 2-Oxohept-3-enedioate + H2O <=> 2,4-Dihydroxyhept-2-enedioate (R04132, EC 4.2.1.-). Catalysed by 2-oxo-hept-3-ene-1,7-dioate hydratase: hpaH (GBF35_28360), hpaH (GBF35_46560).
* 3-Oxopimeloyl-CoA <=> Glutaryl-CoA. 3-Oxopimeloyl-CoA + CoA <=> Glutaryl-CoA + Acetyl-CoA (R05586, EC 2.3.1.16). Catalysed by acetyl-CoA acyltransferase: GBF35_04570, GBF35_43235, GBF35_36935.
* Xanthine <=> Urate. Xanthine + NAD+ + H2O <=> Urate + NADH + H+ (R02103, EC 1.17.1.4). Catalysed by xanthine dehydrogenase YagR molybdenum-binding subunit: GBF35_12540, GBF35_20570, GBF35_47380; xanthine dehydrogenase YagS FAD-binding subunit: GBF35_12535, GBF35_20565, GBF35_47375; xanthine dehydrogenase YagT iron-sulfur-binding subunit: GBF35_12530, GBF35_20560, GBF35_47370.
* Urate <=> 5-Hydroxyisourate. Urate + Oxygen + H2O <=> 5-Hydroxyisourate + Hydrogen peroxide (R02106, EC 1.7.3.3). Catalysed by urate oxidase: pucL (GBF35_17930).
* 5-Hydroxyisourate <=> 5-Hydroxy-2-oxo-4-ureido-2,5-dihydro-1H-imidazole-5-carboxylate. 5-Hydroxyisourate + H2O <=> 5-Hydroxy-2-oxo-4-ureido-2,5-dihydro-1H-imidazole-5-carboxylate (R06601, EC 3.5.2.17). Catalysed by 5-hydroxyisourate hydrolase: GBF35_13215, uraH (GBF35_17935).
* 5-Hydroxy-2-oxo-4-ureido-2,5-dihydro-1H-imidazole-5-carboxylate <=> (S)-Allantoin. 5-Hydroxy-2-oxo-4-ureido-2,5-dihydro-1H-imidazole-5-carboxylate <=> (S)-Allantoin + CO2 (R06604, EC 4.1.1.97). Catalysed by 2-oxo-4-hydroxy-4-carboxy-5-ureidoimidazoline decarboxylase: uraD (GBF35_17940).
* (S)-Allantoin <=> Allantoate. (S)-Allantoin + H2O <=> Allantoate (R02425, EC 3.5.2.5). Catalysed by allantoinase: allB (GBF35_17900).
* Allantoate <=> (S)-Ureidoglycolate + Urea. Allantoate + H2O <=> (S)-Ureidoglycolate + Urea (R02422, EC 3.5.3.4). Catalysed by allantoicase: GBF35_17895.
* Urea <=> HCO3- + Ammonia. Urea + 2 H2O <=> HCO3- + 2 Ammonia (R13420, EC 3.5.1.5). Catalysed by urease subunit alpha: GBF35_11555, GBF35_23645; urease subunit beta: GBF35_11560; urease subunit gamma: GBF35_11565; urease subunit gamma/beta: GBF35_23650.
* Ammonia <=> L-Glutamine. ATP + L-Glutamate + Ammonia <=> ADP + Orthophosphate + L-Glutamine (R00253, EC 6.3.1.2). Catalysed by glutamine synthetase: GBF35_09090, glnA (GBF35_17015), glnA (GBF35_17085), GBF35_18545, GBF35_36015.
* 1,3,7-Trimethyluric acid <=> 3,6,8-Trimethylallantoin. 1,3,7-Trimethyluric acid + Oxygen + 2 H2O <=> 3,6,8-Trimethylallantoin + CO2 + Hydrogen peroxide (R07981, EC 1.7.3.3). Catalysed by urate oxidase: pucL.
* Acrylic acid <=> Acrylamide. Acrylic acid + Ammonia <=> Acrylamide + H2O (R05551, EC 3.5.1.4). Catalysed by amidase: GBF35_03440, GBF35_18455, GBF35_27115, GBF35_51125.
* 3'-Phosphoadenylyl sulfate <=> Adenylyl sulfate. 3'-Phosphoadenylyl sulfate + H2O <=> Adenylyl sulfate + Orthophosphate (R00508, EC 3.1.3.7). Catalysed by 3'(2'), 5'-bisphosphate nucleotidase: GBF35_45225; bifunctional oligoribonuclease and PAP phosphatase NrnA: GBF35_10575.
* O-Succinyl-L-homoserine + Hydrogen sulfide <=> L-Homocysteine + Succinate (R01288, EC 2.5.1.48). Catalysed by cystathionine gamma-synthase: GBF35_45020.
* Hydrogen sulfide <=> Sulfite. Sulfite + 3 NADH + 3 H+ <=> Hydrogen sulfide + 3 NAD+ + 3 H2O (R10146). Catalysed by anaerobic sulfite reductase subunit B: GBF35_15980.
* 3-Oxoadipate <=> 2-Maleylacetate. 3-Oxoadipate + NAD+ <=> 2-Maleylacetate + NADH + H+ (R02988, EC 1.3.1.32). Catalysed by maleylacetate reductase: GBF35_04330.
* 3-Oxoadipate <=> 2-Maleylacetate. 3-Oxoadipate + NADP+ <=> 2-Maleylacetate + NADPH + H+ (R02989, EC 1.3.1.32). Catalysed by maleylacetate reductase: GBF35_04330.
* Thiosulfate <=> Sulfite. Thiosulfate + Cyanide ion <=> Sulfite + Thiocyanate (R01931, EC 2.8.1.1). Catalysed by thiosulfate/3-mercaptopyruvate sulfurtransferase: GBF35_03955, GBF35_38145.
* Carbamoyl phosphate <=> Ammonia + CO2. ATP + Ammonia + HCO3- <=> ADP + Carbamoyl phosphate + H2O (R00150, EC 2.7.2.2). Catalysed by carbamate kinase: GBF35_14250, arcC (GBF35_18050).
* D-Glucose 1-phosphate <=> UDP-glucose. UTP + D-Glucose 1-phosphate <=> Diphosphate + UDP-glucose (R00289, EC 2.7.7.9). Catalysed by UTP--glucose-1-phosphate uridylyltransferase: GBF35_36005, galU (GBF35_45685).
* UDP-glucose <=> UDP-glucuronate. UDP-glucose + H2O + 2 NAD+ <=> UDP-glucuronate + 2 NADH + 2 H+ (R00286, EC 1.1.1.22). Catalysed by UDPglucose 6-dehydrogenase: GBF35_06370.
* O-Phospho-L-serine <=> L-Serine. O-Phospho-L-serine + H2O <=> L-Serine + Orthophosphate (R00582, EC 3.1.3.3). Catalysed by phosphoserine phosphatase: serB (GBF35_02100).
* Ethanol <=> Acetaldehyde. Ethanol + NADP+ <=> Acetaldehyde + NADPH + H+ (R00746, EC 1.1.1.2). Catalysed by alcohol dehydrogenase (NADP+): GBF35_24440.
* Ethanol <=> Acetaldehyde. Ethanol + NAD+ <=> Acetaldehyde + NADH + H+ (R00754, EC 1.1.1.1). Catalysed by S-(hydroxymethyl)glutathione dehydrogenase / alcohol dehydrogenase: GBF35_43370; alcohol dehydrogenase, propanol-preferring: GBF35_17295, GBF35_19520.
* D-Fructose 1-phosphate <=> Glycerone phosphate. D-Fructose 1-phosphate <=> Glycerone phosphate + D-Glyceraldehyde (R02568, EC 4.1.2.13). Catalysed by fructose-bisphosphate aldolase, class II: fbaA, GBF35_05075.
* alpha-D-Glucose <=> beta-D-Glucose (R01602, EC 5.1.3.3). Catalysed by aldose 1-epimerase: GBF35_10785.
* D-Glucono-1,5-lactone <=> D-Gluconic acid. D-Glucono-1,5-lactone + H2O <=> D-Gluconic acid (R01519, EC 3.1.1.17). Catalysed by gluconolactonase: GBF35_51320.
* beta-D-Glucose <=> beta-D-Glucose 6-phosphate. ATP + beta-D-Glucose <=> ADP + beta-D-Glucose 6-phosphate (R01600, EC 2.7.1.2). Catalysed by glucokinase: GBF35_20120; glucokinase: GBF35_05535, GBF35_17675, GBF35_35365, GBF35_37990, GBF35_44960.
* alpha-D-Glucose <=> alpha-D-Glucose 6-phosphate. ATP + alpha-D-Glucose <=> ADP + alpha-D-Glucose 6-phosphate (R01786, EC 2.7.1.2). Catalysed by glucokinase: GBF35_20120; glucokinase: GBF35_05535, GBF35_17675, GBF35_35365, GBF35_37990, GBF35_44960.
* D-Glucose 1-phosphate <=> alpha-D-Glucose 6-phosphate (R00959, EC 5.4.2.2). Catalysed by phosphoglucomutase: GBF35_33800.
* myo-Inositol <=> 2,4,6/3,5-Pentahydroxycyclohexanone. myo-Inositol + NAD+ <=> 2,4,6/3,5-Pentahydroxycyclohexanone + NADH + H+ (R01183, EC 1.1.1.18). Catalysed by myo-inositol 2-dehydrogenase / D-chiro-inositol 1-dehydrogenase: GBF35_27045, GBF35_44745.
* 2,4,6/3,5-Pentahydroxycyclohexanone <=> 3D-3,5/4-Trihydroxycyclohexane-1,2-dione. 2,4,6/3,5-Pentahydroxycyclohexanone <=> 3D-3,5/4-Trihydroxycyclohexane-1,2-dione + H2O (R02782, EC 4.2.1.44). Catalysed by inosose dehydratase: GBF35_09825, GBF35_44740.
* 3D-3,5/4-Trihydroxycyclohexane-1,2-dione <=> 5-Deoxy-D-glucuronate. 3D-3,5/4-Trihydroxycyclohexane-1,2-dione + H2O <=> 5-Deoxy-D-glucuronate (R08603, EC 3.7.1.22). Catalysed by 3D-(3,5/4)-trihydroxycyclohexane-1,2-dione acylhydrolase (decyclizing): iolD (GBF35_09780).
